Streptomycin biosynthesis in Mycobacterium sp. (strain JLS)
Subsystem of Path2Models BMID000000141250, a genome-scale metabolic model of Mycobacterium sp. (strain JLS). It holds 19 reactions and 18 genes.
The model assigns no subsystems; reactions are grouped by the KEGG pathway of their KEGG reaction, so a group may be only a fragment of its pathway. Arrows are two-way because the pipeline did not curate directions.

1. ATP:D-glucose 6-phosphotransferase, EC 2.7.1.1, 2.7.1.2
   H(+) + beta-D-glucose 6-phosphate(2-) + ADP ⇌ ATP + D-glucopyranose  (intracellular)
   Genes: Mjls_0993
   KEGG R00299

2. 1D-myo-inositol-3-phosphate lyase (isomerizing), EC 5.5.1.4
   beta-D-glucose 6-phosphate(2-) ⇌ 1D-myo-inositol 3-phosphate(2-)  (intracellular)
   Genes: Mjls_5752 or MetaCyc_GHV3_5805_MONOMER
   KEGG R07324

3. 1D-myo-Inositol 3-phosphate phosphohydrolase, EC 3.1.3.25
   H2O + 1D-myo-inositol 3-phosphate(2-) ⇌ myo-inositol + phosphate  (intracellular)
   Genes: Mjls_2176 or Mjls_2463 or Mjls_3074 or MetaCyc_GHV3_3185_MONOMER or MetaCyc_GHV3_3967_MONOMER
   KEGG R01187

4. dTDP-6-deoxy-L-talose:NADP+ 4-oxidoreductase, EC 1.1.1.133, 1.1.1.134
   H(+) + dTDP-4-dehydro-6-deoxy-L-mannose(2-) + NADPH ⇌ NADP(+) + dTDP-6-deoxy-beta-L-mannose  (intracellular)
   Genes: Mjls_1355 or MetaCyc_GHV3_1361_MONOMER
   KEGG R02776, R02777

5. R05516
   dTDP-6-deoxy-beta-L-mannose ⇌ dTDP-L-dihydrostreptose(2-)  (intracellular)
   KEGG R05516

6. dTDP-L-dihydrostreptose:streptidine-6-phosphate dihydrostreptosyltransferase, EC 2.4.2.27
   H(+) + dTDP + O-(1->4)-alpha-L-dihydrostreptosylstreptidine 6-phosphate zwitterion ⇌ streptidine 6-phosphate + dTDP-L-dihydrostreptose(2-)  (intracellular)
   KEGG R04222

7. R05547
   1D-3-amino-1-guanidino-1,3-dideoxy-scyllo-inositol 6-phosphate + L-argininium(1+) ⇌ L-ornithinium(1+) + streptidine 6-phosphate  (intracellular)
   KEGG R05547

8. L-Arginine:1-amino-1-deoxy-scyllo-inositol-4-phosphate amindinotransferase, EC 2.1.4.2
   L-ornithinium(1+) + 1-guanidino-1-deoxy-scyllo-inositol 4-phosphate(1-) ⇌ 1-ammonio-1-deoxy-scyllo-inositol 4-phosphate(1-) + L-argininium(1+)  (intracellular)
   KEGG R03477

9. ATP:1-amino-1-deoxy-scyllo-inositol 4-phosphotransferase, EC 2.7.1.65
   H(+) + 1-ammonio-1-deoxy-scyllo-inositol 4-phosphate(1-) + ADP ⇌ 1-ammonio-1-deoxy-scyllo-inositol + ATP  (intracellular)
   KEGG R03384

10. dTDP-4-dehydro-6-deoxy-D-glucose 3,5-epimerase, EC 5.1.3.13
   dTDP-4-dehydro-6-deoxy-L-mannose(2-) ⇌ dTDP-4-dehydro-6-deoxy-alpha-D-glucose  (intracellular)
   Genes: Mjls_1092 or MetaCyc_GHV3_1099_MONOMER
   KEGG R06514

11. dTDPglucose 4,6-hydro-lyase, EC 4.2.1.46
   H2O + dTDP-4-dehydro-6-deoxy-alpha-D-glucose ⇌ dTDP-alpha-D-glucose  (intracellular)
   Genes: Mjls_1093 or MetaCyc_GHV3_1100_MONOMER
   KEGG R06513

12. dTTP:alpha-D-glucose-1-phosphate thymidylyltransferase, EC 2.7.7.24, 2.7.7.33
   H(+) + diphosphate(3-) + dTDP-alpha-D-glucose ⇌ H(+) + dTTP(3-) + alpha-D-glucose 1-phosphate(2-)  (intracellular)
   Genes: Mjls_0423 or MetaCyc_GHV3_427_MONOMER
   KEGG R02328

13. alpha-D-Glucose 1-phosphate 1,6-phosphomutase, EC 5.4.2.2, 5.4.2.5
   beta-D-glucose 6-phosphate(2-) ⇌ alpha-D-glucose 1-phosphate(2-)  (intracellular)
   Genes: Mjls_1707
   KEGG R08639

14. ATP:streptomycin 6-phosphotransferase, EC 2.7.1.72
   H(+) + streptomycin 6-phosphate(1+) + ADP ⇌ streptomycin(3+) + ATP  (intracellular)
   Genes: MetaCyc_GHV3_2728_MONOMER
   KEGG R02225

15. Streptomycin-6-phosphate phosphohydrolase, EC 3.1.3.39
   H2O + streptomycin 6-phosphate(1+) ⇌ streptomycin(3+) + phosphate  (intracellular)
   KEGG R02228

16. ATP:1D-1-guanidino-3-amino-1,3-dideoxy-scyllo-inositol 6-phosphotransferase, EC 2.7.1.-
   H(+) + 1D-3-amino-1-guanidino-1,3-dideoxy-scyllo-inositol 6-phosphate + ADP ⇌ ATP + 1D-3-ammmonio-1-guanidiniumyl-1,3-dideoxy-scyllo-inositol(2+)  (intracellular)
   KEGG R08844

17. 1D-1-Guanidino-3-amino-1,3-dideoxy-scyllo-inositol:pyruvate aminotransferase, EC 2.6.1.56
   pyruvate + 1D-3-ammmonio-1-guanidiniumyl-1,3-dideoxy-scyllo-inositol(2+) ⇌ L-alanine zwitterion + 1D-1-guanidiniumyl-1-deoxy-3-dehydro-scyllo-inositol(1+)  (intracellular)
   KEGG R03502

18. R08843
   2 H(+) + 1D-1-guanidiniumyl-1-deoxy-3-dehydro-scyllo-inositol(1+) ⇌ 1-guanidiniumyl-1-deoxy-scyllo-inositol(1+)  (intracellular)
   KEGG R08843

19. 1-Guanidino-1-deoxy-scyllo-inositol-4-phosphate 4-phosphohydrolase, EC 3.1.3.40
   H2O + 1-guanidino-1-deoxy-scyllo-inositol 4-phosphate(1-) ⇌ 1-guanidiniumyl-1-deoxy-scyllo-inositol(1+) + phosphate  (intracellular)
   KEGG R03496

Genes: Mjls_0993, Mjls_2176, Mjls_2463, Mjls_3074, MetaCyc_GHV3_3185_MONOMER, MetaCyc_GHV3_3967_MONOMER, Mjls_5752, MetaCyc_GHV3_5805_MONOMER, Mjls_1355, MetaCyc_GHV3_1361_MONOMER, Mjls_1092, MetaCyc_GHV3_1099_MONOMER, Mjls_1093, MetaCyc_GHV3_1100_MONOMER, Mjls_0423, MetaCyc_GHV3_427_MONOMER, Mjls_1707, MetaCyc_GHV3_2728_MONOMER